698951.3 (emmamglass/bacterialvaginosis_interactions): Starch and sucrose metabolism
Organism: Gardnerella vaginalis 75712
13 reactions and 21 genes.
The model file names no subsystems; reactions are grouped by the subsystem or pathway that their identifiers have in BiGG, VMH, KEGG or MetaCyc, so a group may be only a fragment of its pathway.
Gene identifiers with a prefix, such as gvg:HMPREF0421_20204, appear to be sequence matches in KEGG and can belong to other species.

1. Isomaltose 6-alpha-D-glucanohydrolase (rxn15233_c), EC 3.2.1.10
   Brachiose + H2O ⇌ beta-D-Glucose + ALPHA-D-GLUCOSE  (cytosol)
   Genes: gvg:HMPREF0421_20204

2. Cellobiose Glucohydrolase (rxn33580_c), EC 3.2.1.21
   CELB + H2O ⇌ 2 beta-D-Glucose  (cytosol)
   Genes: noa:BKM31_32915 or now:GBF35_11770

3. 1,4-beta-D-Glucan glucohydrolase (rxn15520_c), EC 3.2.1.74
   Celloheptaose + H2O ⇌ beta-D-Glucose + Cellohexaose  (cytosol)

4. 1,4-beta-D-Glucan glucohydrolase (rxn03488_c), EC 3.2.1.74
   Cellohexaose + H2O ⇌ D-Glucose + Cellopentaose  (cytosol)

5. D-Glucoside glucohydrolase (rxn06403_c), EC 3.2.1.21
   D-Glucoside + H2O ⇌ ROH + D-Glucose  (cytosol)
   Genes: noa:BKM31_32915 or now:GBF35_11770

6. 1,4-beta-D-Glucan glucohydrolase (rxn15428_c), EC 3.2.1.74
   Cellopentaose + H2O ⇌ Cellotetraose + ALPHA-D-GLUCOSE  (cytosol)

7. Maltose:phosphate 1-beta-D-glucosyltransferase (rxn15222_c), EC 2.4.1.8
   beta-D-Glucose 1-phosphate + ALPHA-D-GLUCOSE → Maltose + Phosphate  (cytosol)
   Genes: cale:FDN13_04460

8. maltose glucohydrolase (rxn32595_c), EC 3.2.1.20
   H2O + Maltose ⇌ 2 ALPHA-D-GLUCOSE  (cytosol)
   Genes: ane:AN27039_2097 or bfr:BF1397 or aft:BBF96_01660 or bpsc:BBPC_1736

9. R06088 (rxn28256_c), EC 3.2.1.20, 3.2.1.26, 3.2.1.48
   H2O + Sucrose ⇌ ALPHA-D-GLUCOSE + FRUCTOSE  (cytosol)
   Genes: ane:AN27039_2097 or bfr:BF1397 or aft:BBF96_01660 or bpsc:BBPC_1736

10. Hexokinase (rxn38344_c), EC 2.7.1.1, 2.7.1.4
   FRUCTOSE + ATP ⇌ ADP + H+ + 6-O-phosphonato-beta-D-fructofuranose  (cytosol)
   Genes: gvh:HMPREF9231_0350

11. Maltose alpha-D-glucosylmutase (rxn15226_c), EC 5.4.99.16
   Maltose ⇌ TRHL  (cytosol)
   Genes: gvh:HMPREF9231_1307

12. 1,4-alpha-D-Glucan:orthophosphate alpha-D-glucosyltransferase (rxn31426_c), EC 2.4.1.1
   Glucose-1-phosphate + Amylose ⇌ Phosphate + Starch  (cytosol)
   Genes: gvh:HMPREF9231_0306 or gvh:HMPREF9231_1311 or gvg:HMPREF0421_21227 or ppac:PAP_09225 or gva:HMPREF0424_0610 or gvg:HMPREF0421_21288 or gvh:HMPREF9231_0120 or gvh:HMPREF9231_0024

13. beta-D-Glucose 1-phosphate 1,6-phosphomutase (rxn01967_c), EC 5.4.2.6
   beta-D-Glucose 1-phosphate ⇌ beta-D-Glucose 6-phosphate  (cytosol)
   Genes: gvg:HMPREF0421_21248 or aarg:Aargi30884_05980 or mbu:Mbur_1556